Pathway: Bacterial chemotaxis - Heyndrickxia coagulans DSM 1 = ATCC 7050
KEGG pathway bcoa02030
Organism: Heyndrickxia coagulans DSM 1 = ATCC 7050 (Prokaryotes > Bacteria > Bacilli > Heyndrickxia)
The steps and any description are KEGG's general ones. This genome's genes are matched to them by orthology.
Class: Cellular Processes > Cell motility

Interactions and regulation (reference wiring, genes placed by orthology):
- Key: -> activation, -| inhibition, => induced expression, =| repressed expression, --- binding, -+- dissociation, ..> indirect effect, -/- lost interaction, ... state change.
- BF29_1113 [cheA]/BF29_184 [cheA] -> cheY/BF29_174 [cheY]; BF29_183 [cheB]; BF29_3461 [cheV] (phosphorylation)
- BF29_183 [cheB] -> BF29_1497 [mcp] group (BF29_1497 [mcp], BF29_2053 [mcp], BF29_277 [mcp], BF29_3157 [mcp]) (demethylation, inhibition)
- BF29_1497 [mcp] group -> the complex of BF29_185 [cheW]/BF29_685 [cheW] + BF29_1113 [cheA]/BF29_184 [cheA]
- cheY/BF29_174 [cheY] ..> the complex of fliN + fliM + fliG
- cheY/BF29_174 [cheY] -+- cheC
- cheC --- BF29_187 [cheD]
- BF29_187 [cheD] -> BF29_1497 [mcp] group
- the complex of fliN + fliM + fliG ..> the complex of BF29_1562 [motA] + BF29_1561 [motB]
- BF29_1112 [cheR]/BF29_606 [cheR] -> BF29_1497 [mcp] group (methylation, inhibition)
- fliN -| cheY/BF29_174 [cheY] (dephosphorylation)

Genes:
- BF29_1497: methyl-accepting chemotaxis (MCP) signaling domain protein [K03406]
- BF29_2053: methyl-accepting chemotaxis (MCP) signaling domain protein [K03406]
- BF29_277: methyl-accepting chemotaxis (MCP) signaling domain protein [K03406]
- BF29_3157: methyl-accepting chemotaxis (MCP) signaling domain protein [K03406]
- BF29_1113: HAMP domain protein [K03407; EC 2.7.13.3]
- BF29_184: cheW-like domain protein [K03407; EC 2.7.13.3]
- BF29_185: cheW-like domain protein [K03408]
- BF29_685: cheW-like domain protein [K03408]
- BF29_174: hypothetical protein [K03413]
- cheY (BF29_543): chemotaxis protein CheY [K03413]
- cheC (BF29_186): cheY-P phosphatase CheC [K03410]
- BF29_183: cheB methylesterase family protein [K03412; EC 3.1.1.61, 3.5.1.44]
- BF29_3461: cheW-like domain protein [K03415]
- BF29_187: cheD chemotactic sensory transduction family protein [K03411; EC 3.5.1.44]
- BF29_1112: cheR methyltransferase, SAM binding domain protein [K00575; EC 2.1.1.80]
- BF29_606: cheR methyltransferase, SAM binding domain protein [K00575; EC 2.1.1.80]
- fliG (BF29_162): flagellar motor switch protein FliG [K02410]
- fliM (BF29_172): flagellar motor switch protein FliM [K02416]
- fliN (BF29_173): flagellar motor switch protein FliN [K02417]
- BF29_1562: motA/TolQ/ExbB proton channel family protein [K02556]
- BF29_1561: membrane MotB of proton-channel complex MotA/MotB family protein [K02557]
